One subsystem of Lactobacillus plantarum strain A6 (Tjmoutinho/Lactobacillus), a genome-scale metabolic model of Lactiplantibacillus plantarum: 11 reactions and 8 genes.
The model file names no subsystems; reactions are grouped by the subsystem or pathway that their identifiers have in BiGG, VMH, KEGG or MetaCyc, so a group may be only a fragment of its pathway.

1. ATP:pantothenate 4'-phosphotransferase, EC 2.7.1.33
   ATP + PAN <=> ADP + H+ + 4-phosphopantothenate  (cytosol)
   Genes: 1590_._547_._peg_._847 or 1590_._547_._peg_._847

2. (R)-4'-Phosphopantothenate:L-cysteine ligase, EC 6.3.2.5
   CTP + L-Cysteine + 4-phosphopantothenate => PPi + CMP + 2 H+ + (R)-4'-Phosphopantothenoyl-L-cysteine  (cytosol)
   Genes: 1590_._547_._peg_._299

3. ATP:pantothenate 4'-phosphotransferase, EC 2.7.1.33
   ATP + N-Pantothenoylcysteine <=> ADP + H+ + (R)-4'-Phosphopantothenoyl-L-cysteine  (cytosol)
   Genes: 1590_._547_._peg_._847

4. N-[(R)-4'-Phosphopantothenoyl]-L-cysteine carboxy-lyase, EC 4.1.1.36
   H+ + (R)-4'-Phosphopantothenoyl-L-cysteine => CO2 + Phosphopantetheine  (cytosol)
   Genes: 1590_._547_._peg_._299 and 1590_._547_._peg_._299

5. ATP:pantetheine-4'-phosphate adenylyltransferase, EC 2.7.7.3
   ATP + Phosphopantetheine <=> PPi + Dephospho-CoA  (cytosol)
   Genes: 1590_._547_._peg_._2965

6. ATP:dephospho-CoA 3'-phosphotransferase, EC 2.7.1.24
   ATP + Dephospho-CoA => ADP + CoA + H+  (cytosol)
   Genes: 1590_._547_._peg_._203

7. ATP:pantothenate 4'-phosphotransferase, EC 2.7.1.33, 2.7.1.34
   ATP + Pantetheine <=> ADP + H+ + Phosphopantetheine  (cytosol)
   Genes: 1590_._547_._peg_._847

8. (R)-4'-Phosphopantothenate:L-cysteine ligase, EC 6.3.2.5, 6.3.2.51
   ATP + L-Cysteine + 4-phosphopantothenate => PPi + AMP + 2 H+ + (R)-4'-Phosphopantothenoyl-L-cysteine  (cytosol)
   Genes: 1590_._547_._peg_._299

9. (R)-Pantoate:NADP+ 2-oxidoreductase, EC 1.1.1.169
   NADP + Pantoate <=> NADPH + H+ + 2-Dehydropantoate  (cytosol)
   Genes: (1590_._547_._peg_._2149 or 1590_._547_._peg_._2348 or 1590_._547_._peg_._3134) or (1590_._547_._peg_._2149 or 1590_._547_._peg_._2348 or 1590_._547_._peg_._3134)

10. 5,10-Methylenetetrahydrofolate:3-methyl-2-oxobutanoate hydroxymethyltransferase, EC 2.1.2.11
   H2O + 3-Methyl-2-oxobutanoate + 5-10-Methylenetetrahydrofolate <=> Tetrahydrofolate + 2-Dehydropantoate  (cytosol)
   Genes: 1590_._547_._peg_._2209

11. CoA:apo-[acyl-carrier-protein] pantetheinephosphotransferase, EC 2.7.8.-, 2.7.8.7
   CoA + apo-ACP => Adenosine 3-5-bisphosphate + ACP  (cytosol)

Genes: 1590_._547_._peg_._299, 1590_._547_._peg_._203, 1590_._547_._peg_._2965, 1590_._547_._peg_._847, 1590_._547_._peg_._2149, 1590_._547_._peg_._2348, 1590_._547_._peg_._3134, 1590_._547_._peg_._2209

Subsystem: Pantothenate and CoA biosynthesis